Path2Models BMID000000141491: Limonene and pinene degradation
Organism: Herminiimonas arsenicoxydans
2 reactions and 1 gene.
The model assigns no subsystems; reactions are grouped by the KEGG pathway of their KEGG reaction, so a group may be only a fragment of its pathway. Arrows are two-way because the pipeline did not curate directions.

1. trans-2-Methyl-5-isopropylhexa-2,5-dienoyl-CoA hydro-lyase (MNXR4971_i), EC 4.2.1.17
   3-Hydroxy-2,6-dimethyl-5-methylene-heptanoyl-CoA ⇌ trans-2-Methyl-5-isopropylhexa-2,5-dienoyl-CoA + H2O  (intracellular)
   Genes: HEAR0207

2. cis-2-Methyl-5-isopropylhexa-2,5-dienoyl-CoA hydro-lyase (MNXR1023_i), EC 4.2.1.17
   3-Hydroxy-2,6-dimethyl-5-methylene-heptanoyl-CoA ⇌ cis-2-Methyl-5-isopropylhexa-2,5-dienoyl-CoA + H2O  (intracellular)
   Genes: HEAR0207